One subsystem of Methanothermobacter_A_sp_ (MetabioinfomicsLab/Sanguineti_2025_code), a genome-scale metabolic model of an organism or community that the file does not name: 5 reactions and 3 genes.

reaction | equation | compartment | EC | gene rule | PMID
L-Leucine:2-oxoglutarate aminotransferase | 2-Oxoglutarate + L-Leucine <=> L-Glutamate + 4MOP | cytosol | 2.6.1.42 | mca_mca_bin_63425_contig_29485_2178_1285 or mca_mca_bin_63425_contig_86160_1306_2970 | -
L-Valine:2-oxoglutarate aminotransferase | 2-Oxoglutarate + L-Valine <=> L-Glutamate + 3-Methyl-2-oxobutanoate | cytosol | 2.6.1.42 | mca_mca_bin_63425_contig_29485_2178_1285 or mca_mca_bin_63425_contig_86160_1306_2970 | -
L-Isoleucine:2-oxoglutarate aminotransferase | 2-Oxoglutarate + L-Isoleucine <=> L-Glutamate + 3MOP | cytosol | 2.6.1.42 | mca_mca_bin_63425_contig_29485_2178_1285 or mca_mca_bin_63425_contig_86160_1306_2970 | -
5-Methylthio-5-deoxy-D-ribose-1-phosphate ketol-isomerase | methylthioribose-1-phosphate <=> methylthioribulose-1-phosphate | cytosol | 5.3.1.23 | mca_mca_bin_63425_contig_104719_3317_2394 | -
S-methyl-5-thioribose-1-phosphate isomerase | 5-Deoxyribose-1-phosphate <=> 5-deoxy-D-ribulose-1-phosphate-c0 | cytosol | 5.3.1.23 | mca_mca_bin_63425_contig_104719_3317_2394 | -

Subsystem: seed.pwy432